Glutathione metabolism in Acinetobacter baumannii ABNIH4
Subsystem of AGORA2 Acinetobacter baumannii ABNIH4, a genome-scale metabolic model of Acinetobacter baumannii ABNIH4, version 2.01. It holds 7 reactions and 11 genes.

1. (5-Glutamyl)-peptide:amino-acid 5-glutamyltransferase (5GLUP5T1), EC 2.3.2.2
   L-3-Cyanoalanine + L-glutamate + proton <-> gamma-Glutamyl-beta-cyanoalanine + Water  (cytosol)
   Genes: ABNIH4_RS32155
   MetaNetX MNXR74185

2. (5-Glutamyl)-peptide:amino-acid 5-glutamyltransferase (5GLUP5T2), EC 2.3.2.2
   L-3-Cyanoalanine + L-glutamate + 2 proton -> gamma-Glutamyl-3-aminopropiononitrile + Carbon dioxide + Water  (cytosol)
   Genes: ABNIH4_RS32155
   MetaNetX MNXR79647

3. Alanyl Aminopeptidase (Cys-Gly) (AMPTASECG), EC 3.4.11.1, 3.4.11.2, 3.4.11.23, 3.4.13.-, 3.4.13.18
   L-cysteinylglycine + Water -> L-cysteine + Glycine  (cytosol)
   Genes: (ABNIH4_RS29490 or ABNIH4_RS35275) or ABNIH4_RS21230 or (ABNIH4_RS38120 or ABNIH4_RS38440) or ABNIH4_RS29225
   Rhea 28786; KEGG R00899; MetaNetX MNXR95828

4. Gamma-Glutamylcysteine Synthetase (GLUCYS), EC 6.3.2.2
   ATP + L-cysteine + L-glutamate -> ADP + gamma-L-Glutamyl-L-cysteine + proton + hydrogenphosphate  (cytosol)
   Genes: ABNIH4_RS22390
   Rhea 13288; KEGG R00894; MetaNetX MNXR100074

5. Glutathione Synthetase (GTHS), EC 6.3.2.3
   ATP + gamma-L-Glutamyl-L-cysteine + Glycine -> ADP + Reduced glutathione + proton + hydrogenphosphate  (cytosol)
   Genes: ABNIH4_RS33615
   Rhea 13560; KEGG R00497; MetaNetX MNXR100450

6. Glutathione Peroxidase (GTHP), EC 1.11.1.9
   2 Reduced glutathione + Hydrogen peroxide -> Oxidized glutathione + 2 Water  (cytosol)
   Genes: ABNIH4_RS32875 or ABNIH4_RS36195
   MetaNetX MNXR2828

7. Gamma-glutamyltransferase (GGTA), EC 2.3.2.2
   L-cysteinylglycine + L-glutamate -> Reduced glutathione + Water  (cytosol)
   Genes: ABNIH4_RS32155
   MetaNetX MNXR31648

Genes: ABNIH4_RS32155, ABNIH4_RS29490, ABNIH4_RS35275, ABNIH4_RS21230, ABNIH4_RS38120, ABNIH4_RS38440, ABNIH4_RS29225, ABNIH4_RS22390, ABNIH4_RS32875, ABNIH4_RS36195, ABNIH4_RS33615